A KEGG organism pathway
Organism: Pseudomonas protegens Cab57 (Prokaryotes > Bacteria > other Gammaproteobacteria > Pseudomonas)
Projected from a reference pathway through KEGG orthologs, so not all of it need apply to this organism.

Reaction sequence 1 (genes listed for only part of it)
1) 2-Oxoglutarate + Enzyme N6-(lipoyl)lysine => [Dihydrolipoyllysine-residue succinyltransferase] S-succinyldihydrolipoyllysine. 2-Oxoglutarate + Thiamin diphosphate <=> 3-Carboxy-1-hydroxypropyl-ThPP + CO2 (R00621, EC 1.2.4.2). Catalysed by 2-oxoglutarate dehydrogenase E1 component: sucA (PPC_1772). Then: 3-Carboxy-1-hydroxypropyl-ThPP + Enzyme N6-(lipoyl)lysine <=> [Dihydrolipoyllysine-residue succinyltransferase] S-succinyldihydrolipoyllysine + Thiamin diphosphate (R03316, EC 1.2.4.2). Catalysed by 2-oxoglutarate dehydrogenase E1 component: sucA. Alternatively: 2-Oxoglutarate + Enzyme N6-(lipoyl)lysine <=> [Dihydrolipoyllysine-residue succinyltransferase] S-succinyldihydrolipoyllysine + CO2 (R01700, EC 1.2.4.2). Catalysed by 2-oxoglutarate dehydrogenase E1 component: sucA.
2) [Dihydrolipoyllysine-residue succinyltransferase] S-succinyldihydrolipoyllysine <=> Succinyl-CoA + Enzyme N6-(dihydrolipoyl)lysine. Succinyl-CoA + Enzyme N6-(dihydrolipoyl)lysine <=> CoA + [Dihydrolipoyllysine-residue succinyltransferase] S-succinyldihydrolipoyllysine (R02570, EC 2.3.1.61). Catalysed by 2-oxoglutarate dehydrogenase E2 component (dihydrolipoamide succinyltransferase): PPC_1773.
3) Enzyme N6-(dihydrolipoyl)lysine <=> Enzyme N6-(lipoyl)lysine. Enzyme N6-(dihydrolipoyl)lysine + NAD+ <=> Enzyme N6-(lipoyl)lysine + NADH + H+ (R07618, EC 1.8.1.4). Catalysed by dihydrolipoyl dehydrogenase: lpdA_2 (PPC_0281), lpdA_1 (PPC_1774), PPC_2575.
4) Succinyl-CoA <=> Succinate. ATP + Succinate + CoA <=> ADP + Orthophosphate + Succinyl-CoA (R00405, EC 6.2.1.5). Catalysed by succinyl-CoA synthetase alpha subunit: PPC_1776; succinyl-CoA synthetase beta subunit: sucC (PPC_1775). Alternatively: Succinyl-CoA + Acetate <=> Acetyl-CoA + Succinate (R10343, EC 2.8.3.18). Catalysed by succinyl-CoA:acetate CoA-transferase: PPC_0118.
5) Succinate <=> Fumarate. Quinone + Succinate <=> Hydroquinone + Fumarate (R02164, EC 1.3.5.1). Catalysed by succinate dehydrogenase flavoprotein subunit: sdhA (PPC_1770); succinate dehydrogenase iron-sulfur subunit: sdhB (PPC_1771); succinate dehydrogenase cytochrome b subunit: PPC_1768; succinate dehydrogenase membrane anchor subunit: PPC_1769.
6) Fumarate <=> (S)-Malate. (S)-Malate <=> Fumarate + H2O (R01082, EC 4.2.1.2). Catalysed by fumarate hydratase, class I: PPC_4809; fumarate hydratase, class II: fumC (PPC_0942), fumC_2 (PPC_2158), PPC_4438.
7) (S)-Malate => Oxaloacetate. Reaction R00342 or R00361. No gene is listed for this step.

Reaction sequence 2
1) Oxaloacetate + Acetyl-CoA <=> Citrate. Citrate + CoA <=> Acetyl-CoA + H2O + Oxaloacetate (R00351, EC 2.3.3.1, 2.3.3.5). Catalysed by citrate synthase: gltA (PPC_1767); 2-methylcitrate synthase: PPC_1906.
2) Citrate <=> Isocitrate. Citrate <=> cis-Aconitate + H2O (R01325, EC 4.2.1.3). Catalysed by aconitate hydratase 2 / 2-methylisocitrate dehydratase: PPC_2682; aconitate hydratase A / 2-methylisocitrate dehydratase: acnA (PPC_2000). Then: Isocitrate <=> cis-Aconitate + H2O (R01900, EC 4.2.1.3). Catalysed by aconitate hydratase 2 / 2-methylisocitrate dehydratase: PPC_2682; aconitate hydratase A / 2-methylisocitrate dehydratase: acnA. Alternatively: Citrate <=> Isocitrate (R01324, EC 4.2.1.3). Catalysed by aconitate hydratase 2 / 2-methylisocitrate dehydratase: PPC_2682; aconitate hydratase A / 2-methylisocitrate dehydratase: acnA.
3) Isocitrate => 2-Oxoglutarate. Isocitrate + NADP+ <=> Oxalosuccinate + NADPH + H+ (R01899, EC 1.1.1.42). Catalysed by isocitrate dehydrogenase: icd_1 (PPC_3985), icd (PPC_3987). Then: Oxalosuccinate <=> 2-Oxoglutarate + CO2 (R00268, EC 1.1.1.42). Catalysed by isocitrate dehydrogenase: icd_1, icd. Alternatively: Isocitrate + NADP+ <=> 2-Oxoglutarate + CO2 + NADPH + H+ (R00267, EC 1.1.1.42). Catalysed by isocitrate dehydrogenase: icd_1, icd.

Reaction sequence 3
1) Pyruvate + Thiamin diphosphate => 2-(alpha-Hydroxyethyl)thiamine diphosphate. Pyruvate + Thiamin diphosphate <=> 2-(alpha-Hydroxyethyl)thiamine diphosphate + CO2 (R00014, EC 1.2.4.1). Catalysed by pyruvate dehydrogenase E1 component: aceE (PPC_0523), PPC_4075.
2) 2-(alpha-Hydroxyethyl)thiamine diphosphate + Enzyme N6-(lipoyl)lysine <=> [Dihydrolipoyllysine-residue acetyltransferase] S-acetyldihydrolipoyllysine + Thiamin diphosphate (R03270, EC 1.2.4.1). Catalysed by pyruvate dehydrogenase E1 component: aceE, PPC_4075.
3) [Dihydrolipoyllysine-residue acetyltransferase] S-acetyldihydrolipoyllysine <=> Acetyl-CoA + Enzyme N6-(dihydrolipoyl)lysine. Acetyl-CoA + Enzyme N6-(dihydrolipoyl)lysine <=> CoA + [Dihydrolipoyllysine-residue acetyltransferase] S-acetyldihydrolipoyllysine (R02569, EC 2.3.1.12). Catalysed by pyruvate dehydrogenase E2 component (dihydrolipoyllysine-residue acetyltransferase): aceF (PPC_0522), PPC_2192.
* Alternative to steps 1-3: Pyruvate => Acetyl-CoA. Pyruvate + CoA + NAD+ <=> Acetyl-CoA + CO2 + NADH + H+ (R00209, EC 1.2.1.104). Catalysed by pyruvate dehydrogenase E1 component: aceE, PPC_4075; dihydrolipoyl dehydrogenase: lpdA_2, lpdA_1, PPC_2575; pyruvate dehydrogenase E2 component (dihydrolipoyllysine-residue acetyltransferase): aceF, PPC_2192.
4) Enzyme N6-(dihydrolipoyl)lysine <=> Enzyme N6-(lipoyl)lysine. Reaction R07618 (lpdA_2, lpdA_1, PPC_2575), as in step 3 of reaction sequence 1.

Further reactions
* Oxaloacetate => Phosphoenolpyruvate. ATP + Oxaloacetate <=> ADP + Phosphoenolpyruvate + CO2 (R00341, EC 4.1.1.49). Catalysed by phosphoenolpyruvate carboxykinase (ATP): PPC_0297.
* Pyruvate => Oxaloacetate. ATP + Pyruvate + HCO3- <=> ADP + Orthophosphate + Oxaloacetate (R00344, EC 6.4.1.1). Catalysed by pyruvate carboxylase subunit A: PPC_6111; pyruvate carboxylase subunit B: PPC_6110.

The pathway described above: Citrate cycle (TCA cycle) - Pseudomonas protegens Cab57
KEGG pathway ppro00020
Class: Metabolism > Carbohydrate metabolism

The citrate cycle (TCA cycle, Krebs cycle) is an important aerobic pathway for the final steps of the oxidation of carbohydrates and fatty acids. The cycle starts with acetyl-CoA, the activated form of acetate, derived from glycolysis and pyruvate oxidation for carbohydrates and from beta oxidation of fatty acids. The two-carbon acetyl group in acetyl-CoA is transferred to the four-carbon compound of oxaloacetate to form the six-carbon compound of citrate. In a series of reactions two carbons in citrate are oxidized to CO2 and the reaction pathway supplies NADH for use in the oxidative phosphorylation and other metabolic processes. The pathway also supplies important precursor metabolites including 2-oxoglutarate. At the end of the cycle the remaining four-carbon part is transformed back to oxaloacetate. According to the genome sequence data, many organisms seem to lack genes for the full cycle, but contain genes for specific segments.

Modules complete in this genome
* Citrate cycle, first carbon oxidation, oxaloacetate => 2-oxoglutarate (M00010)
* Citrate cycle, second carbon oxidation, 2-oxoglutarate => oxaloacetate (M00011)
* Gluconeogenesis, oxaloacetate => fructose-6P (M00003)
* Pyruvate oxidation, pyruvate => acetyl-CoA (M00307)
* Methylcitrate cycle (M00982)
